One subsystem of SRR9205560.asm1 (Gibbons-Lab/2021_microbiome_course_data), a genome-scale metabolic model of an organism or community that the file does not name: 14 reactions and 11 genes.
The model file names no subsystems; reactions are grouped by the subsystem or pathway that their identifiers have in BiGG, VMH, KEGG or MetaCyc, so a group may be only a fragment of its pathway.

1. Agmatine deaminase, EC 3.5.3.12
   Agmatine + H2O -> N-Carbamoylputrescine + Ammonium  (cytosol)
   Genes: k141_80_247

2. N-carbamoylputrescine amidohydrolase
   N-Carbamoylputrescine + 2 H2O + H+ -> Bicarbonate + Ammonium + Putrescine  (cytosol)
   Genes: k141_80_246

3. Allantoinase, EC 3.5.2.5
   Allantoin + H2O -> Allantoate + H+  (cytosol)
   Genes: k141_125_46 or k141_60_62

4. Glycine cleavage system, cytosol, EC 1.4.4.2, 1.8.1.4, 2.1.2.10
   CO2 + 5,10-Methylenetetrahydrofolate + Nicotinamide adenine dinucleotide - reduced + Ammonium -> Glycine + Nicotinamide adenine dinucleotide + 5,6,7,8-Tetrahydrofolate  (cytosol)
   Genes: k141_96_99

5. NADH:flavorubredoxin oxidoreductase, EC 1.7.1.14
   H+ + Nicotinamide adenine dinucleotide - reduced + 2 Nitric oxide -> H2O + Nitrous oxide + Nicotinamide adenine dinucleotide  (cytosol)
   Genes: k141_63_33

6. Nitrous oxide reductase (nadh), EC 1.7.99.6
   H+ + Nitrous oxide + Nicotinamide adenine dinucleotide - reduced -> H2O + Nitrogen + Nicotinamide adenine dinucleotide  (cytosol)
   Genes: k141_137_285

7. Nitrite Reductase (NADPH), EC 1.7.1.4
   5 H+ + 3 Nicotinamide adenine dinucleotide phosphate - reduced + Nitrite -> 2 H2O + 3 Nicotinamide adenine dinucleotide phosphate + Ammonium  (cytosol)
   Genes: k141_156_52

8. Nitrite Reductase (Ubiquinole-8, periplasm)
   2 H+ [periplasm] + Nitrite [periplasm] + 3 Ubiquinol-8 [cytosol] -> 2 H2O [periplasm] + Ammonium [periplasm] + 3 Ubiquinone-8 [cytosol]
   Genes: k141_85_65

9. Nitrite Reductase (Menaquinole-8, periplasm)
   2 H+ [periplasm] + 3 Menaquinol 8 [cytosol] + Nitrite [periplasm] -> 2 H2O [periplasm] + 3 Menaquinone 8 [cytosol] + Ammonium [periplasm]
   Genes: k141_85_65

10. Nitrite reductase (NADH)
   4 H+ + 3 Nicotinamide adenine dinucleotide - reduced + Nitrite -> H2O + 3 Nicotinamide adenine dinucleotide + Ammonium hydroxide  (cytosol)
   Genes: k141_156_52

11. Nitrite reductase (NADPH), EC 1.7.1.4
   4 H+ + 3 Nicotinamide adenine dinucleotide phosphate - reduced + Nitrite -> H2O + 3 Nicotinamide adenine dinucleotide phosphate + Ammonium hydroxide  (cytosol)
   Genes: k141_156_52

12. Ureidoglycolate hydrolase, EC 3.5.1.116, 3.5.3.19
   H2O + 2 H+ + (-)-Ureidoglycolate -> CO2 + Glyoxylate + 2 Ammonium  (cytosol)

13. Glutamate dehydrogenase (NAD), EC 1.4.1.2, 1.4.1.3, 1.4.1.4
   L-Glutamate + H2O + Nicotinamide adenine dinucleotide <-> 2-Oxoglutarate + 2 H+ + Nicotinamide adenine dinucleotide - reduced + Ammonia  (cytosol)
   Genes: k141_80_55

14. L-glutamate ferredoxin oxidoreductase, EC 1.4.7.1
   2-Oxoglutarate + 2 Reduced ferredoxin + L-Glutamine + 2 H+ -> 2 Oxidized ferredoxin + 2 L-Glutamate  (cytosol)
   Genes: k141_137_110

Subsystem: Nitrogen metabolism